Lactobacillus rhamnosus strain ASCC 3016 (Tjmoutinho/Lactobacillus): Glycine, serine and threonine metabolism
Organism: Lacticaseibacillus rhamnosus
20 reactions and 24 genes.
The model file names no subsystems; reactions are grouped by the subsystem or pathway that their identifiers have in BiGG, VMH, KEGG or MetaCyc, so a group may be only a fragment of its pathway.

- ATP + L-Aspartate ⇌ ADP + 4-Phospho-L-aspartate in the cytosol. ATP:L-aspartate 4-phosphotransferase (EC 2.7.2.4), encoded by 47715_._209_._peg_._1708 or 47715_._209_._peg_._2629 or 47715_._209_._peg_._2630.
- NADPH + H+ + 4-Phospho-L-aspartate → NADP + Phosphate + L-Aspartate4-semialdehyde in the cytosol. L-Aspartate-4-semialdehyde:NADP+ oxidoreductase (phosphorylating) (EC 1.2.1.11), encoded by 47715_._209_._peg_._1710 or 47715_._209_._peg_._1710.
- NAD + L-Homoserine ⇌ NADH + H+ + L-Aspartate4-semialdehyde in the cytosol. L-Homoserine:NAD+ oxidoreductase (EC 1.1.1.3), encoded by 47715_._209_._peg_._2628 or 47715_._209_._peg_._2628.
- NADP + L-Homoserine ⇌ NADPH + H+ + L-Aspartate4-semialdehyde in the cytosol. L-Homoserine:NADP+ oxidoreductase (EC 1.1.1.3), encoded by 47715_._209_._peg_._2628 or 47715_._209_._peg_._2628.
- ATP + Glycerate ⇌ ADP + H+ + 3-Phosphoglycerate in the cytosol. ATP:(R)-glycerate 3-phosphotransferase (EC 2.7.1.31), encoded by 47715_._209_._peg_._419.
- NAD + 3-Phosphoglycerate ⇌ NADH + H+ + 3-Phosphonooxypyruvate in the cytosol. 3-Phospho-D-glycerate:NAD+ 2-oxidoreductase (EC 1.1.1.95), encoded by 47715_._209_._peg_._1540 or 47715_._209_._peg_._1857 or 47715_._209_._peg_._3095.
- NADP + Glycerate ⇌ NADPH + H+ + Hydroxypyruvate in the cytosol. D-Glycerate:NADP+ 2-oxidoreductase (EC 1.1.1.79, 1.1.1.81), encoded by 47715_._209_._peg_._940 or 47715_._209_._peg_._940.
- NAD + Glycerate ⇌ NADH + H+ + Hydroxypyruvate in the cytosol. D-Glycerate:NAD+ 2-oxidoreductase (EC 1.1.1.26, 1.1.1.29, 1.1.1.81), encoded by 47715_._209_._peg_._940 or 47715_._209_._peg_._940 or 47715_._209_._peg_._940.
- ATP + L-Homoserine ⇌ ADP + H+ + O-Phospho-L-homoserine in the cytosol. ATP:L-homoserine O-phosphotransferase (EC 2.7.1.39), encoded by 47715_._209_._peg_._2626.
- H2O + O-Phospho-L-homoserine → Phosphate + L-Threonine in the cytosol. O-phospho-L-homoserine phosphate-lyase (adding water;L-threonine-forming) (EC 4.2.3.1, 4.2.99.2), encoded by 47715_._209_._peg_._2627.
- NADP + Choline ⇌ NADPH + H+ + Betaine aldehyde in the cytosol. rxn12191 (EC 1.1.1.-, 1.1.1.1), encoded by 47715_._209_._peg_._1337 or 47715_._209_._peg_._596.
- NAD + Choline ⇌ NADH + H+ + Betaine aldehyde in the cytosol. choline dehydrogenase (EC 1.1.1.1), encoded by 47715_._209_._peg_._1337 or 47715_._209_._peg_._596.
- H2O + Cystathionine → NH3 + L-Cysteine + 2-Oxobutyrate in the cytosol. L-cystathionine cysteine-lyase (deaminating; 2-oxobutanoate-forming) (EC 4.4.1.1), encoded by 47715_._209_._peg_._399.
- S-Adenosyl-homocysteine + H+ + Sarcosine → S-Adenosyl-L-methionine + Glycine in the cytosol. S-Adenosyl-L-methionine:glycine N-methyltransferase (EC 2.1.1.156, 2.1.1.162, 2.1.1.20), no gene assigned.
- H2O + Glycine + 5-10-Methylenetetrahydrofolate ⇌ L-Serine + Tetrahydrofolate in the cytosol. 5,10-Methylenetetrahydrofolate:glycine hydroxymethyltransferase (EC 2.1.2.1), encoded by 47715_._209_._peg_._1044 or 47715_._209_._peg_._1045.
- L-Serine → NH3 + Pyruvate in the cytosol. L-serine ammonia-lyase (EC 4.2.1.13, 4.3.1.17, 4.3.1.19), encoded by 47715_._209_._peg_._1089 and 47715_._209_._peg_._1090.
- L-Serine + Indoleglycerol phosphate → H2O + L-Tryptophan + Glyceraldehyde3-phosphate in the cytosol. L-serine hydro-lyase [adding 1-C-(indol-3-yl)glycerol 3-phosphate; L-tryptophan and glyceraldehyde-3-phosphate-forming] (EC 4.2.1.20), encoded by 47715_._209_._peg_._1688 and 47715_._209_._peg_._1689.
- Tetrahydrofolate + S-Aminomethyldihydrolipoylprotein → NH3 + 5-10-Methylenetetrahydrofolate + Dihydrolipolprotein in the cytosol. S-aminomethyldihydrolipoylprotein:(6S)-tetrahydrofolate aminomethyltransferase (ammonia-forming) (EC 2.1.2.10), encoded by 47715_._209_._peg_._1064 or 47715_._209_._peg_._2893.
- NAD + Dihydrolipolprotein ⇌ NADH + H+ + Lipoylprotein in the cytosol. dihydrolipoylprotein:NAD+ oxidoreductase (EC 1.8.1.4), encoded by 47715_._209_._peg_._1064 or 47715_._209_._peg_._1064.
- Glycine + L-Arginine ⇌ Ornithine + Glycocyamine in the cytosol. L-Arginine:glycine amidinotransferase (EC 2.1.4.1), encoded by 47715_._209_._peg_._1383.

Genes: 47715_._209_._peg_._1089, 47715_._209_._peg_._1090, 47715_._209_._peg_._1064, 47715_._209_._peg_._1708, 47715_._209_._peg_._2629, 47715_._209_._peg_._2630, 47715_._209_._peg_._419, 47715_._209_._peg_._1044, 47715_._209_._peg_._1045, 47715_._209_._peg_._2628, 47715_._209_._peg_._1710, 47715_._209_._peg_._940, 47715_._209_._peg_._2626, 47715_._209_._peg_._1383, 47715_._209_._peg_._1337, 47715_._209_._peg_._596, 47715_._209_._peg_._2627, 47715_._209_._peg_._1540, 47715_._209_._peg_._1857, 47715_._209_._peg_._3095, 47715_._209_._peg_._2893, 47715_._209_._peg_._399, 47715_._209_._peg_._1688, 47715_._209_._peg_._1689